Pathway: Biosynthesis of cofactors - Burkholderia stagnalis (part 1 of 2)
KEGG pathway bstg01240
Organism: Burkholderia stagnalis (Prokaryotes > Bacteria > Betaproteobacteria > Burkholderia)
Genes are placed on KEGG's reference pathway by orthology. The organism may not use every step.
Class: Pathway map

## Heme biosynthesis, plants and bacteria, glutamate => heme (module M00121, complete in this genome)
(1) L-Glutamate => L-Glutamyl-tRNA(Glu). tRNA(Glu) + L-Glutamate + ATP <=> L-Glutamyl-tRNA(Glu) + Diphosphate + AMP (R05578, EC 6.1.1.17). Catalysed by glutamyl-tRNA synthetase: WT74_10745.
(2) L-Glutamyl-tRNA(Glu) => (S)-4-Amino-5-oxopentanoate. L-Glutamyl-tRNA(Glu) + NADPH + H+ <=> (S)-4-Amino-5-oxopentanoate + tRNA(Glu) + NADP+ (R04109, EC 1.2.1.70). Catalysed by glutamyl-tRNA reductase: WT74_02440.
(3) (S)-4-Amino-5-oxopentanoate => 5-Aminolevulinate. 5-Aminolevulinate <=> (S)-4-Amino-5-oxopentanoate (R02272, EC 5.4.3.8). Catalysed by glutamate-1-semialdehyde 2,1-aminomutase: WT74_04665, WT74_32635.
(4) 5-Aminolevulinate => Porphobilinogen. 2 5-Aminolevulinate <=> Porphobilinogen + 2 H2O (R00036, EC 4.2.1.24). Catalysed by porphobilinogen synthase: WT74_01875.
(5) Porphobilinogen => Hydroxymethylbilane. 4 Porphobilinogen + H2O <=> Hydroxymethylbilane + 4 Ammonia (R00084, EC 2.5.1.61). Catalysed by hydroxymethylbilane synthase: WT74_12975.
(6) Hydroxymethylbilane => Uroporphyrinogen III. Hydroxymethylbilane <=> Uroporphyrinogen III + H2O (R03165, EC 4.2.1.75). Catalysed by uroporphyrinogen III methyltransferase / synthase: WT74_12970.
(7) Uroporphyrinogen III => Coproporphyrinogen III. Uroporphyrinogen III <=> Coproporphyrinogen III + 4 CO2 (R03197, EC 4.1.1.37). Catalysed by uroporphyrinogen decarboxylase: WT74_00690.
(8) Coproporphyrinogen III => Protoporphyrinogen IX. Coproporphyrinogen III + Oxygen <=> Protoporphyrinogen IX + 2 CO2 + 2 H2O (R03220, EC 1.3.3.3). Catalysed by coproporphyrinogen III oxidase: WT74_12140. Alternatively: Coproporphyrinogen III + 2 S-Adenosyl-L-methionine <=> Protoporphyrinogen IX + 2 CO2 + 2 L-Methionine + 2 5'-Deoxyadenosine (R06895, EC 1.3.98.3). Catalysed by oxygen-independent coproporphyrinogen III oxidase: WT74_04495.
(9) Protoporphyrinogen IX => Protoporphyrin. Protoporphyrinogen IX + 3 Acceptor <=> Protoporphyrin + 3 Reduced acceptor (R12605, EC 1.3.99.-). Catalysed by protoporphyrinogen IX oxidase: WT74_03235, WT74_31730.
(10) Protoporphyrin => Heme. Protoporphyrin + Fe2+ <=> Heme + 2 H+ (R00310, EC 4.98.1.1). Catalysed by protoporphyrin/coproporphyrin ferrochelatase: WT74_03640.

## Cobalamin biosynthesis, cobyrinate a,c-diamide => cobalamin (module M00122, complete in this genome)
(1) Cob(II)yrinate a,c diamide => Adenosyl cobyrinate a,c diamide. 2 ATP + 2 Cob(II)yrinate a,c diamide + [Reduced NADPH---hemoprotein reductase] <=> 2 Triphosphate + 2 Adenosyl cobyrinate a,c diamide + [Oxidized NADPH---hemoprotein reductase] (R12184, EC 2.5.1.17). Catalysed by cob(I)alamin adenosyltransferase: WT74_03585; cob(I)alamin adenosyltransferase: WT74_08525.
(2) Adenosyl cobyrinate a,c diamide => Adenosyl cobyrinate hexaamide. Adenosyl cobyrinate a,c diamide + 4 L-Glutamine + 4 ATP + 4 H2O <=> Adenosyl cobyrinate hexaamide + 4 L-Glutamate + 4 Orthophosphate + 4 ADP (R05225, EC 6.3.5.10). Catalysed by adenosylcobyric acid synthase: WT74_13100.
(3) Adenosyl cobyrinate hexaamide => Adenosyl cobinamide. ATP + Adenosyl cobyrinate hexaamide + (R)-1-Aminopropan-2-ol <=> ADP + Orthophosphate + Adenosyl cobinamide (R07302, EC 6.3.1.10). Catalysed by cobalamin biosynthesis protein CobC: WT74_13115; adenosylcobinamide-phosphate synthase: WT74_05365, WT74_13110.
(4) Adenosyl cobinamide => Adenosyl cobinamide phosphate. Adenosyl cobinamide + ATP <=> Adenosyl cobinamide phosphate + ADP (R05221, EC 2.7.1.156). Catalysed by adenosylcobinamide kinase / adenosylcobinamide-phosphate guanylyltransferase: WT74_13105. Alternatively: Adenosyl cobinamide + GTP <=> Adenosyl cobinamide phosphate + GDP (R06558, EC 2.7.1.156). Catalysed by adenosylcobinamide kinase / adenosylcobinamide-phosphate guanylyltransferase: WT74_13105.
Alternative to steps 3-4: Adenosyl cobyrinate hexaamide => Adenosyl cobinamide phosphate. Adenosyl cobyrinate hexaamide + D-1-Aminopropan-2-ol O-phosphate + ATP <=> Adenosyl cobinamide phosphate + ADP + Orthophosphate (R06529, EC 6.3.1.10). Catalysed by cobalamin biosynthesis protein CobC: WT74_13115; adenosylcobinamide-phosphate synthase: WT74_05365, WT74_13110.
(5) Adenosyl cobinamide phosphate => Adenosine-GDP-cobinamide. Adenosyl cobinamide phosphate + GTP <=> Adenosine-GDP-cobinamide + Diphosphate (R05222, EC 2.7.7.62). Catalysed by adenosylcobinamide kinase / adenosylcobinamide-phosphate guanylyltransferase: WT74_13105.
(6) New starting compound: Dimethylbenzimidazole => N1-(5-Phospho-alpha-D-ribosyl)-5,6-dimethylbenzimidazole. Nicotinate D-ribonucleotide + Dimethylbenzimidazole <=> Nicotinate + N1-(5-Phospho-alpha-D-ribosyl)-5,6-dimethylbenzimidazole + H+ (R04148, EC 2.4.2.21). Catalysed by nicotinate-nucleotide--dimethylbenzimidazole phosphoribosyltransferase: WT74_13135.
(7) N1-(5-Phospho-alpha-D-ribosyl)-5,6-dimethylbenzimidazole => alpha-Ribazole. N1-(5-Phospho-alpha-D-ribosyl)-5,6-dimethylbenzimidazole + H2O <=> alpha-Ribazole + Orthophosphate (R04594, EC 3.1.3.73). Catalysed by alpha-ribazole phosphatase: WT74_13125.
(8) Adenosine-GDP-cobinamide + alpha-Ribazole => Cobamide coenzyme. Cobamide coenzyme + GMP <=> Adenosine-GDP-cobinamide + alpha-Ribazole (R05223, EC 2.7.8.26). Catalysed by adenosylcobinamide-GDP ribazoletransferase: WT74_13130.

## Ubiquinone biosynthesis, prokaryotes, chorismate (+ polyprenyl-PP) => ubiquinol (module M00117, complete in this genome)
(1) Chorismate <=> 4-Hydroxybenzoate. 4-Hydroxybenzoate + Pyruvate <=> Chorismate (R01302, EC 4.1.3.40). Catalysed by chorismate lyase: WT74_12385.
(2) 4-Hydroxybenzoate + all-trans-Polyprenyl diphosphate => 4-Hydroxy-3-polyprenylbenzoate. all-trans-Polyprenyl diphosphate + 4-Hydroxybenzoate <=> 4-Hydroxy-3-polyprenylbenzoate + Diphosphate (R05000, EC 2.5.1.39). Catalysed by 4-hydroxybenzoate polyprenyltransferase: WT74_03550.
(3) 4-Hydroxy-3-polyprenylbenzoate => 2-Polyprenylphenol. 2-Polyprenylphenol + CO2 <=> 4-Hydroxy-3-polyprenylbenzoate (R04985, EC 4.1.1.98). Catalysed by 4-hydroxy-3-polyprenylbenzoate decarboxylase: WT74_04615; flavin prenyltransferase: WT74_02420.
(4) 2-Polyprenylphenol => 2-Polyprenyl-6-hydroxyphenol. 2-Polyprenylphenol + NADPH + H+ + Oxygen <=> 2-Polyprenyl-6-hydroxyphenol + NADP+ + H2O (R08768, EC 1.14.13.240). Catalysed by 2-polyprenylphenol 6-hydroxylase: WT74_02550.
(5) 2-Polyprenyl-6-hydroxyphenol => 2-Polyprenyl-6-methoxyphenol. 2-Polyprenyl-6-hydroxyphenol + S-Adenosyl-L-methionine <=> 2-Polyprenyl-6-methoxyphenol + S-Adenosyl-L-homocysteine (R08769, EC 2.1.1.222). Catalysed by 2-polyprenyl-6-hydroxyphenyl methylase / 3-demethylubiquinone-9 3-methyltransferase: WT74_05180.
(6) 2-Polyprenyl-6-methoxyphenol => 2-Methoxy-6-all-trans-polyprenyl-1,4-benzoquinol. 2-Polyprenyl-6-methoxyphenol + Oxygen <=> 2-Methoxy-6-all-trans-polyprenyl-1,4-benzoquinol + H2O (R12658, EC 1.14.13.-). Catalysed by 2-octaprenyl-6-methoxyphenol hydroxylase: WT74_03405.
(7) 2-Methoxy-6-all-trans-polyprenyl-1,4-benzoquinol => 5-Methoxy-2-methyl-3-(all-trans-polyprenyl)benzene-1,4-diol. S-Adenosyl-L-methionine + 2-Methoxy-6-all-trans-polyprenyl-1,4-benzoquinol <=> S-Adenosyl-L-homocysteine + 5-Methoxy-2-methyl-3-(all-trans-polyprenyl)benzene-1,4-diol (R09737, EC 2.1.1.201). Catalysed by demethylmenaquinone methyltransferase / 2-methoxy-6-polyprenyl-1,4-benzoquinol methylase: WT74_14475.
(8) 5-Methoxy-2-methyl-3-(all-trans-polyprenyl)benzene-1,4-diol => 3-Demethylubiquinol. 5-Methoxy-2-methyl-3-(all-trans-polyprenyl)benzene-1,4-diol + Reduced acceptor + Oxygen <=> 3-Demethylubiquinol + Acceptor + H2O (R12067, EC 1.14.99.60). Catalysed by 3-demethoxyubiquinol 3-hydroxylase: WT74_02690.
(9) 3-Demethylubiquinol => Ubiquinol. S-Adenosyl-L-methionine + 3-Demethylubiquinol <=> S-Adenosyl-L-homocysteine + Ubiquinol (R12657, EC 2.1.1.64). Catalysed by 2-polyprenyl-6-hydroxyphenyl methylase / 3-demethylubiquinone-9 3-methyltransferase: WT74_05180.

## Tetrahydrofolate biosynthesis, GTP => THF (module M00126, complete in this genome)
(1) GTP => Formamidopyrimidine nucleoside triphosphate. GTP + H2O <=> Formamidopyrimidine nucleoside triphosphate (R00428, EC 3.5.4.16). Catalysed by GTP cyclohydrolase IA: WT74_20575; GTP cyclohydrolase IB: WT74_23740.
(2) Formamidopyrimidine nucleoside triphosphate => 2,5-Diaminopyrimidine nucleoside triphosphate. Formamidopyrimidine nucleoside triphosphate + H2O <=> 2,5-Diaminopyrimidine nucleoside triphosphate + Formate (R05046, EC 3.5.4.16). Catalysed by GTP cyclohydrolase IA: WT74_20575; GTP cyclohydrolase IB: WT74_23740.
(3) 2,5-Diaminopyrimidine nucleoside triphosphate <=> 2,5-Diamino-6-(5'-triphosphoryl-3',4'-trihydroxy-2'-oxopentyl)-amino-4-oxopyrimidine (R05048, EC 3.5.4.16). Catalysed by GTP cyclohydrolase IA: WT74_20575; GTP cyclohydrolase IB: WT74_23740.
(4) 2,5-Diamino-6-(5'-triphosphoryl-3',4'-trihydroxy-2'-oxopentyl)-amino-4-oxopyrimidine => 7,8-Dihydroneopterin 3'-triphosphate. 7,8-Dihydroneopterin 3'-triphosphate + H2O <=> 2,5-Diamino-6-(5'-triphosphoryl-3',4'-trihydroxy-2'-oxopentyl)-amino-4-oxopyrimidine (R04639, EC 3.5.4.16). Catalysed by GTP cyclohydrolase IA: WT74_20575; GTP cyclohydrolase IB: WT74_23740.
(5) 7,8-Dihydroneopterin 3'-triphosphate => Dihydroneopterin phosphate. 7,8-Dihydroneopterin 3'-triphosphate + H2O <=> Dihydroneopterin phosphate + Diphosphate (R04638, EC 3.6.1.67). Catalysed by dihydroneopterin triphosphate diphosphatase: WT74_14435.
(6) Dihydroneopterin phosphate => 7,8-Dihydroneopterin. Reaction R04621. No gene is listed for this step.
Alternative to steps 5-6: 7,8-Dihydroneopterin 3'-triphosphate => 7,8-Dihydroneopterin. 7,8-Dihydroneopterin 3'-triphosphate + 3 H2O <=> 7,8-Dihydroneopterin + 3 Orthophosphate (R04620, EC 3.1.3.1). Catalysed by alkaline phosphatase D: WT74_03745, WT74_19230.
(7) 7,8-Dihydroneopterin => 6-(Hydroxymethyl)-7,8-dihydropterin. 7,8-Dihydroneopterin <=> Glycolaldehyde + 6-(Hydroxymethyl)-7,8-dihydropterin (R03504, EC 4.1.2.25). Catalysed by 7,8-dihydroneopterin aldolase/epimerase/oxygenase: WT74_15720, WT74_30745.
(8) 6-(Hydroxymethyl)-7,8-dihydropterin => 6-Hydroxymethyl-7,8-dihydropterin diphosphate. ATP + 6-(Hydroxymethyl)-7,8-dihydropterin <=> AMP + 6-Hydroxymethyl-7,8-dihydropterin diphosphate (R03503, EC 2.7.6.3). Catalysed by 2-amino-4-hydroxy-6-hydroxymethyldihydropteridine diphosphokinase: WT74_03690.
(9) From the product of step 7: 6-(Hydroxymethyl)-7,8-dihydropterin => Dihydropteroate. 6-(Hydroxymethyl)-7,8-dihydropterin + 4-Aminobenzoate <=> Dihydropteroate + H2O (R03066, EC 2.5.1.15). Catalysed by dihydropteroate synthase: WT74_06670.
(10) From the product of step 8: 6-Hydroxymethyl-7,8-dihydropterin diphosphate => Dihydropteroate. 6-Hydroxymethyl-7,8-dihydropterin diphosphate + 4-Aminobenzoate <=> Diphosphate + Dihydropteroate (R03067, EC 2.5.1.15). Catalysed by dihydropteroate synthase: WT74_06670.
(11) Dihydropteroate => Dihydrofolate. ATP + Dihydropteroate + L-Glutamate <=> ADP + Orthophosphate + Dihydrofolate (R02237, EC 6.3.2.12, 6.3.2.17). Catalysed by dihydrofolate synthase / folylpolyglutamate synthase: WT74_24255.
(12) Dihydrofolate <=> Tetrahydrofolate. Tetrahydrofolate + NAD+ <=> Dihydrofolate + NADH + H+ (R00936, EC 1.5.1.3). Catalysed by dihydrofolate reductase: WT74_05405. Alternatively: Tetrahydrofolate + NADP+ <=> Dihydrofolate + NADPH + H+ (R00939, EC 1.5.1.3). Catalysed by dihydrofolate reductase: WT74_05405.

## NAD biosynthesis, aspartate => quinolinate => NAD (module M00115, complete in this genome)
(1) L-Aspartate => Iminoaspartate. L-Aspartate + Oxygen <=> Iminoaspartate + Hydrogen peroxide (R00481, EC 1.4.3.16). Catalysed by L-aspartate oxidase: WT74_13370. Alternatively: L-Aspartate + NAD+ <=> Iminoaspartate + NADH + H+ (R07410, EC 1.4.1.21). Catalysed by aspartate dehydrogenase: WT74_28390. Alternatively: L-Aspartate + NADP+ <=> Iminoaspartate + NADPH + H+ (R07407, EC 1.4.1.21). Catalysed by aspartate dehydrogenase: WT74_28390.
(2) Iminoaspartate => Quinolinate. Quinolinate + 2 H2O + Orthophosphate <=> Iminoaspartate + Glycerone phosphate (R04292, EC 2.5.1.72). Catalysed by quinolinate synthase: WT74_13380.
(3) Quinolinate => Nicotinate D-ribonucleotide. Nicotinate D-ribonucleotide + Diphosphate + CO2 <=> Quinolinate + 5-Phospho-alpha-D-ribose 1-diphosphate (R03348, EC 2.4.2.19). Catalysed by nicotinate-nucleotide pyrophosphorylase (carboxylating): WT74_13375.
(4) Nicotinate D-ribonucleotide => Deamino-NAD+. ATP + Nicotinate D-ribonucleotide <=> Diphosphate + Deamino-NAD+ (R03005, EC 2.7.7.18). Catalysed by nicotinate-nucleotide adenylyltransferase: WT74_12145.
(5) Deamino-NAD+ => NAD+. ATP + Deamino-NAD+ + Ammonia <=> AMP + Diphosphate + NAD+ (R00189, EC 6.3.1.5). Catalysed by NAD+ synthase: WT74_31260. Alternatively: ATP + Deamino-NAD+ + L-Glutamine + H2O <=> AMP + Diphosphate + NAD+ + L-Glutamate (R00257, EC 6.3.5.1). Catalysed by NAD+ synthase (glutamine-hydrolysing): WT74_12930.

## Pyrimidine ribonucleotide biosynthesis, UMP => UDP/UTP,CDP/CTP (module M00052, complete in this genome)
(1) UMP <=> UDP. ATP + UMP <=> ADP + UDP (R00158, EC 2.7.4.22). Catalysed by uridylate kinase: WT74_10515.
(2) UDP <=> UTP. ATP + UDP <=> ADP + UTP (R00156, EC 2.7.4.6). Catalysed by nucleoside-diphosphate kinase: WT74_09525.
(3) UTP => CTP. ATP + UTP + Ammonia <=> ADP + Orthophosphate + CTP (R00571, EC 6.3.4.2). Catalysed by CTP synthase: pyrG (WT74_11020). Alternatively: ATP + UTP + L-Glutamine + H2O <=> ADP + Orthophosphate + CTP + L-Glutamate (R00573, EC 6.3.4.2). Catalysed by CTP synthase: pyrG.
(4) CTP <=> CDP. ATP + CDP <=> ADP + CTP (R00570, EC 2.7.4.6). Catalysed by nucleoside-diphosphate kinase: WT74_09525.

## Pantothenate biosynthesis, valine/L-aspartate => pantothenate (module M00119, complete in this genome)
(1) L-Valine <=> 3-Methyl-2-oxobutanoic acid. L-Valine + 2-Oxoglutarate <=> 3-Methyl-2-oxobutanoic acid + L-Glutamate (R01214, EC 2.6.1.42). Catalysed by branched-chain amino acid aminotransferase: WT74_13970.
(2) 3-Methyl-2-oxobutanoic acid => 2-Dehydropantoate. 5,10-Methylenetetrahydrofolate + 3-Methyl-2-oxobutanoic acid + H2O <=> Tetrahydrofolate + 2-Dehydropantoate (R01226, EC 2.1.2.11). Catalysed by 3-methyl-2-oxobutanoate hydroxymethyltransferase: panB (WT74_03680), WT74_21640.
(3) 2-Dehydropantoate => (R)-Pantoate. (R)-Pantoate + NADP+ <=> 2-Dehydropantoate + NADPH + H+ (R02472, EC 1.1.1.169). Catalysed by 2-dehydropantoate 2-reductase: WT74_10075, WT74_17975, WT74_19035.
(4) New starting compound: L-Aspartate => beta-Alanine. L-Aspartate <=> beta-Alanine + CO2 (R00489, EC 4.1.1.11). Catalysed by aspartate 1-decarboxylase: WT74_13085.
(5) (R)-Pantoate + beta-Alanine => Pantothenate. ATP + (R)-Pantoate + beta-Alanine <=> AMP + Diphosphate + Pantothenate (R02473, EC 6.3.2.1). Catalysed by pantoate--beta-alanine ligase: WT74_13080.

## Coenzyme A biosynthesis, pantothenate => CoA (module M00120, complete in this genome)
(1) Pantothenate => D-4'-Phosphopantothenate. ATP + Pantothenate <=> ADP + D-4'-Phosphopantothenate (R03018, EC 2.7.1.33). Catalysed by type III pantothenate kinase: WT74_15375.
(2) D-4'-Phosphopantothenate => (R)-4'-Phosphopantothenoyl-L-cysteine. CTP + D-4'-Phosphopantothenate + L-Cysteine <=> CMP + Diphosphate + (R)-4'-Phosphopantothenoyl-L-cysteine (R04231, EC 6.3.2.5). Catalysed by phosphopantothenoylcysteine decarboxylase / phosphopantothenate---cysteine ligase: WT74_13420.
(3) (R)-4'-Phosphopantothenoyl-L-cysteine => Pantetheine 4'-phosphate. (R)-4'-Phosphopantothenoyl-L-cysteine <=> Pantetheine 4'-phosphate + CO2 (R03269, EC 4.1.1.36). Catalysed by phosphopantothenoylcysteine decarboxylase / phosphopantothenate---cysteine ligase: WT74_13420.
(4) Pantetheine 4'-phosphate => Dephospho-CoA. ATP + Pantetheine 4'-phosphate <=> Diphosphate + Dephospho-CoA (R03035, EC 2.7.7.3). Catalysed by pantetheine-phosphate adenylyltransferase: WT74_14880.
(5) Dephospho-CoA => CoA. ATP + Dephospho-CoA <=> ADP + CoA (R00130, EC 2.7.1.24). Catalysed by dephospho-CoA kinase: WT74_02815.

## Biotin biosynthesis, pimeloyl-ACP/CoA => biotin (module M00123, complete in this genome)
(1) Pimeloyl-[acyl-carrier protein] => 8-Amino-7-oxononanoate. Pimeloyl-[acyl-carrier protein] + L-Alanine <=> 8-Amino-7-oxononanoate + Acyl-carrier protein + CO2 (R10124, EC 2.3.1.47). Catalysed by 8-amino-7-oxononanoate synthase: WT74_15515.
(2) New starting compound: Pimeloyl-CoA => 8-Amino-7-oxononanoate. Pimeloyl-CoA + L-Alanine <=> 8-Amino-7-oxononanoate + CoA + CO2 (R03210, EC 2.3.1.47). Catalysed by 8-amino-7-oxononanoate synthase: WT74_15515.
(3) 8-Amino-7-oxononanoate => 7,8-Diaminononanoate. S-Adenosyl-L-methionine + 8-Amino-7-oxononanoate <=> S-Adenosyl-4-methylthio-2-oxobutanoate + 7,8-Diaminononanoate (R03231, EC 2.6.1.62). Catalysed by adenosylmethionine---8-amino-7-oxononanoate aminotransferase: WT74_15510.
(4) 7,8-Diaminononanoate => Dethiobiotin. ATP + 7,8-Diaminononanoate + CO2 <=> ADP + Orthophosphate + Dethiobiotin (R03182, EC 6.3.3.3). Catalysed by dethiobiotin synthetase: WT74_15520.
(5) Dethiobiotin => Biotin. Dethiobiotin + Sulfur donor + 2 S-Adenosyl-L-methionine + 2 e- + 2 H+ <=> Biotin + 2 L-Methionine + 2 5'-Deoxyadenosine (R01078, EC 2.8.1.6). Catalysed by biotin synthase: WT74_15525.

## Molybdenum cofactor biosynthesis, GTP => molybdenum cofactor (module M00880, complete in this genome)
(1) GTP => (8S)-3',8-Cyclo-7,8-dihydroguanosine 5'-triphosphate. GTP + S-Adenosyl-L-methionine + Reduced acceptor <=> (8S)-3',8-Cyclo-7,8-dihydroguanosine 5'-triphosphate + 5'-Deoxyadenosine + L-Methionine + Acceptor (R09394, EC 4.1.99.22). Catalysed by GTP 3',8-cyclase: WT74_05580, WT74_09005.
(2) (8S)-3',8-Cyclo-7,8-dihydroguanosine 5'-triphosphate => Precursor Z. (8S)-3',8-Cyclo-7,8-dihydroguanosine 5'-triphosphate + H2O <=> Precursor Z + Diphosphate (R11372, EC 4.6.1.17). Catalysed by cyclic pyranopterin monophosphate synthase: moaC (WT74_14005).
(3) Precursor Z => Molybdopterin. Precursor Z + 2 Thiocarboxy-[sulfur-carrier protein] <=> Molybdopterin + 2 Sulfur-carrier protein (R09395, EC 2.8.1.12). Catalysed by molybdopterin synthase catalytic subunit: WT74_09010, WT74_09685.
(4) Molybdopterin => Adenylated molybdopterin. ATP + Molybdopterin <=> Diphosphate + Adenylated molybdopterin (R09726, EC 2.7.7.75). Catalysed by molybdopterin adenylyltransferase: WT74_05390.
(5) Adenylated molybdopterin => Molybdoenzyme molybdenum cofactor. Adenylated molybdopterin + Molybdate <=> Molybdoenzyme molybdenum cofactor + AMP + H2O (R09735, EC 2.10.1.1). Catalysed by molybdopterin molybdotransferase: WT74_05570, WT74_09000, WT74_09695, WT74_28045.

## Adenine ribonucleotide biosynthesis, IMP => ADP,ATP (module M00049, complete in this genome)
(1) IMP => N6-(1,2-Dicarboxyethyl)-AMP. GTP + IMP + L-Aspartate <=> GDP + Orthophosphate + N6-(1,2-Dicarboxyethyl)-AMP (R01135, EC 6.3.4.4). Catalysed by adenylosuccinate synthase: WT74_09455, WT74_17525.
(2) N6-(1,2-Dicarboxyethyl)-AMP => AMP. N6-(1,2-Dicarboxyethyl)-AMP <=> Fumarate + AMP (R01083, EC 4.3.2.2). Catalysed by adenylosuccinate lyase: WT74_03275.
(3) AMP => ADP. ATP + AMP <=> 2 ADP (R00127, EC 2.7.4.3). Catalysed by adenylate kinase: WT74_13585.
(4) ADP => ATP. ATP + NDP <=> ADP + Nucleoside triphosphate (R00331, EC 2.7.4.6). Catalysed by nucleoside-diphosphate kinase: WT74_09525.

## Lipoic acid biosynthesis, plants and bacteria, octanoyl-ACP => dihydrolipoyl-E2/H (module M00881, complete in this genome)
(1) Octanoyl-[acp] => [Lipoyl-carrier protein E2]-N6-octanoyl-L-lysine. Octanoyl-[acp] + Lipoyl-carrier protein E2 <=> [Lipoyl-carrier protein E2]-N6-octanoyl-L-lysine + Acyl-carrier protein (R12427, EC 2.3.1.181). Catalysed by lipoyl(octanoyl) transferase: WT74_15270.
(2) [Lipoyl-carrier protein E2]-N6-octanoyl-L-lysine => Enzyme N6-(dihydrolipoyl)lysine. [Lipoyl-carrier protein E2]-N6-octanoyl-L-lysine + [Fe-S] cluster scaffold protein carrying a [4Fe-4S]2+ cluster + 2 S-Adenosyl-L-methionine + 2 Reduced [2Fe-2S] ferredoxin + 8 H+ <=> Enzyme N6-(dihydrolipoyl)lysine + [Fe-S] cluster scaffold protein + 2 Hydrogen sulfide + 4 Fe2+ + 2 L-Methionine + 2 5'-Deoxyadenosine + 2 Oxidized [2Fe-2S] ferredoxin (R12423, EC 2.8.1.8). Catalysed by lipoyl synthase: WT74_09620, WT74_15265.
(3) From the substrate of step 1: Octanoyl-[acp] => [Glycine cleavage system H]-N6-octanoyl-L-lysine. Octanoyl-[acp] + Glycine cleavage system H <=> [Glycine cleavage system H]-N6-octanoyl-L-lysine + Acyl-carrier protein (R12428, EC 2.3.1.181). Catalysed by lipoyl(octanoyl) transferase: WT74_15270.
(4) [Glycine cleavage system H]-N6-octanoyl-L-lysine => Dihydrolipoylprotein. [Glycine cleavage system H]-N6-octanoyl-L-lysine + [Fe-S] cluster scaffold protein carrying a [4Fe-4S]2+ cluster + 2 S-Adenosyl-L-methionine + 2 Reduced [2Fe-2S] ferredoxin + 8 H+ <=> Dihydrolipoylprotein + [Fe-S] cluster scaffold protein + 2 Hydrogen sulfide + 4 Fe2+ + 2 L-Methionine + 2 5'-Deoxyadenosine + 2 Oxidized [2Fe-2S] ferredoxin (R12424, EC 2.8.1.8). Catalysed by lipoyl synthase: WT74_09620, WT74_15265.

## Glutathione biosynthesis, glutamate => glutathione (module M00118, complete in this genome)
(1) L-Glutamate => gamma-L-Glutamyl-L-cysteine. ATP + L-Glutamate + L-Cysteine <=> ADP + Orthophosphate + gamma-L-Glutamyl-L-cysteine (R00894, EC 6.3.2.2). Catalysed by glutamate---cysteine ligase: WT74_15160, WT74_16615.
(2) gamma-L-Glutamyl-L-cysteine => Glutathione. ATP + gamma-L-Glutamyl-L-cysteine + Glycine <=> ADP + Orthophosphate + Glutathione (R00497, EC 6.3.2.3). Catalysed by glutathione synthase: WT74_15155.

## Cobalamin biosynthesis, anaerobic, uroporphyrinogen III => sirohydrochlorin => cobyrinate a,c-diamide (module M00924, partly present)
(1) Uroporphyrinogen III => Precorrin 2. 2 S-Adenosyl-L-methionine + Uroporphyrinogen III <=> 2 S-Adenosyl-L-homocysteine + Precorrin 2 (R03194, EC 2.1.1.107). Catalysed by uroporphyrin-III C-methyltransferase: WT74_08535, WT74_13225, WT74_27540; uroporphyrinogen III methyltransferase / synthase: WT74_12970.
(2) Precorrin 2 => Sirohydrochlorin. Reaction R03947. No gene is listed for this step.
(3) Sirohydrochlorin => Cobalt-sirohydrochlorin. Sirohydrochlorin + Cobalt ion <=> Cobalt-sirohydrochlorin + 2 H+ (R05807, EC 4.99.1.3). Catalysed by sirohydrochlorin cobaltochelatase: WT74_13220.
(4) Cobalt-sirohydrochlorin => Cobalt-factor III. Cobalt-sirohydrochlorin + S-Adenosyl-L-methionine <=> Cobalt-factor III + S-Adenosyl-L-homocysteine (R05808, EC 2.1.1.151). Catalysed by precorrin-2/cobalt-factor-2 C20-methyltransferase: WT74_08610.
(5) Cobalt-factor III => Cobalt-precorrin 4. S-Adenosyl-L-methionine + Cobalt-factor III + Reduced acceptor <=> S-Adenosyl-L-homocysteine + Cobalt-precorrin 4 + Acceptor (R11580, EC 2.1.1.272). Catalysed by cobalt-precorrin 5A hydrolase / cobalt-factor III methyltransferase / precorrin-3B C17-methyltransferase: WT74_08605.
(6) Cobalt-precorrin 4 => Cobalt-precorrin 5A. Cobalt-precorrin 4 + S-Adenosyl-L-methionine <=> Cobalt-precorrin 5A + S-Adenosyl-L-homocysteine (R05810, EC 2.1.1.271). Catalysed by precorrin-4/cobalt-precorrin-4 C11-methyltransferase: WT74_08640.
(7) Cobalt-precorrin 5A => Cobalt-precorrin 5B. Cobalt-precorrin 5A + H2O <=> Cobalt-precorrin 5B + Acetaldehyde (R07772, EC 3.7.1.12). Catalysed by cobalt-precorrin 5A hydrolase: WT74_08530; cobalt-precorrin 5A hydrolase / cobalt-factor III methyltransferase / precorrin-3B C17-methyltransferase: WT74_08605.
(8) Cobalt-precorrin 5B => Cobalt-precorrin 6. Cobalt-precorrin 5B + S-Adenosyl-L-methionine <=> Cobalt-precorrin 6 + S-Adenosyl-L-homocysteine (R07773, EC 2.1.1.195). Catalysed by cobalt-precorrin-5B (C1)-methyltransferase: WT74_08630.
(9) Cobalt-precorrin 6 => Cobalt-dihydro-precorrin 6. Cobalt-precorrin 6 + NADH + H+ <=> Cobalt-dihydro-precorrin 6 + NAD+ (R05812, EC 1.3.1.106). Catalysed by precorrin-6A/cobalt-precorrin-6A reductase: WT74_08635.
(10) Cobalt-dihydro-precorrin 6 => Cobalt-precorrin 7. Cobalt-dihydro-precorrin 6 + S-Adenosyl-L-methionine <=> Cobalt-precorrin 7 + S-Adenosyl-L-homocysteine + CO2 (R07774, EC 2.1.1.196). Catalysed by precorrin-6B C5,15-methyltransferase / cobalt-precorrin-6B C5,C15-methyltransferase: WT74_08625.
(11) Cobalt-precorrin 7 => Cobalt-precorrin 8. Cobalt-precorrin 7 + S-Adenosyl-L-methionine <=> Cobalt-precorrin 8 + S-Adenosyl-L-homocysteine (R07775, EC 2.1.1.289). Catalysed by precorrin-6B C5,15-methyltransferase / cobalt-precorrin-6B C5,C15-methyltransferase: WT74_08625.
(12) Cobalt-precorrin 8 <=> Cobyrinate (R05814, EC 5.4.99.60). Catalysed by precorrin-8X/cobalt-precorrin-8 methylmutase: WT74_08615.
